Energy Metabolism in an organism or community that the file does not name
Subsystem of bin_7_metaspades (gzampieri/coco_paper), a genome-scale metabolic model of an organism or community that the file does not name. It holds 6 reactions and 6 genes.
The model file names no subsystems; reactions are grouped by the subsystem or pathway that their identifiers have in BiGG, VMH, KEGG or MetaCyc, so a group may be only a fragment of its pathway.

1. Quinon:iron(III) oxidoreductase (FERIRDe)
   2 Fe3+ [extracellular space] + Ubiquinol [cytosol] → 2 Fe2+ [extracellular space] + 2 H+ [extracellular space] + Ubiquinone [cytosol]

2. NADH dehydrogenase (NADHDH)
   3 H+ [cytosol] + Nicotinamide adenine dinucleotide - reduced [cytosol] + Ubiquinone [cytosol] → Nicotinamide adenine dinucleotide [cytosol] + 2 H+ [extracellular space] + Ubiquinol [cytosol]
   Genes: bin_7_metaspades__3_3 or bin_7_metaspades__3_6

3. Ferredoxin NADH linked hydrogenase (HYDFDN)
   3 H+ + Nicotinamide adenine dinucleotide - reduced + Ferredoxin (reduced form 4:2) → 2 H2 + Nicotinamide adenine dinucleotide + Ferredoxin (oxidized form 4:2)  (cytosol)
   Genes: (bin_7_metaspades__3_2 and bin_7_metaspades__3_3) or (bin_7_metaspades__3_6 and bin_7_metaspades__4_69)

4. Ferredoxin NADPH linked hydrogenase (HYDFDN2r)
   2 H2 + Nicotinamide adenine dinucleotide phosphate + Ferredoxin (oxidized form 4:2) ⇌ 3 H+ + Nicotinamide adenine dinucleotide phosphate - reduced + Ferredoxin (reduced form 4:2)  (cytosol)
   Genes: bin_7_metaspades__3_2 and bin_7_metaspades__3_3

5. Rubredoxin oxidoreductase (RDXR)
   Nicotinamide adenine dinucleotide - reduced + 2 Rubredoxin oxidized → H+ + Nicotinamide adenine dinucleotide + 2 Rubredoxin reduced  (cytosol)
   Genes: bin_7_metaspades__2_385 or (bin_7_metaspades__1_23 and bin_7_metaspades__2_385)

6. Rubredoxin oxygen reductase (ROO)
   4 H+ + O2 + 4 Rubredoxin reduced → 2 H2O + 4 Rubredoxin oxidized  (cytosol)
   Genes: bin_7_metaspades__1_23

Genes: bin_7_metaspades__3_2, bin_7_metaspades__3_3, bin_7_metaspades__3_6, bin_7_metaspades__4_69, bin_7_metaspades__2_385, bin_7_metaspades__1_23